Path2Models BMID000000141422: Pentose and glucuronate interconversions
Organism: Acidovorax ebreus (strain TPSY)
4 reactions and 10 genes.
The model assigns no subsystems; reactions are grouped by the KEGG pathway of their KEGG reaction, so a group may be only a fragment of its pathway. Arrows are two-way because the pipeline did not curate directions.

reaction | equation | compartment | EC | gene rule | PMID
MNXR4653_i: D-Ribulose-5-phosphate 3-epimerase | D-xylulose 5-phosphate(2-) <=> D-ribulose 5-phosphate(2-) | intracellular | 5.1.3.1 | Dtpsy_0350 or MetaCyc_GHOO_351_MONOMER | -
MNXR37123_i: UTP:alpha-D-glucose-1-phosphate uridylyltransferase | H(+) + diphosphate(3-) + UDP-D-glucose(2-) <=> H(+) + UTP (3-) + alpha-D-glucose 1-phosphate(2-) | intracellular | 2.7.7.9 | Dtpsy_2383 or MetaCyc_GHOO_2425_MONOMER | -
MNXR24865_i: UDP-glucose:NAD+ 6-oxidoreductase | H2O + UDP-D-glucose(2-) + 2 NAD(+) <=> 3 H(+) + 2 NADH(2-) + UDP-alpha-D-glucuronate(3-) | intracellular | 1.1.1.22 | Dtpsy_0400 or MetaCyc_GHOO_402_MONOMER | -
MNXR5727_i: 2,5-dioxopentanoate:NADP+ 5-oxidoreductase | H2O + NADP(+) + 2,5-dioxopentanoate <=> 2 H(+) + 2-oxoglutarate + NADPH | intracellular | 1.2.1.-, 1.2.1.26, 1.2.1.3 | Dtpsy_1046 or Dtpsy_1694 or Dtpsy_1966 or MetaCyc_GHOO_952_MONOMER | -

Genes: Dtpsy_0350, MetaCyc_GHOO_351_MONOMER, Dtpsy_2383, MetaCyc_GHOO_2425_MONOMER, Dtpsy_0400, MetaCyc_GHOO_402_MONOMER, Dtpsy_1046, Dtpsy_1694, Dtpsy_1966, MetaCyc_GHOO_952_MONOMER